One subsystem of Gut microbiome atlas model msp_0963c, a genome-scale metabolic model of Campylobacter hominis (metagenomic species pangenome msp_0963c): 8 reactions.
The model file names no subsystems; reactions are grouped by the subsystem or pathway that their identifiers have in BiGG, VMH, KEGG or MetaCyc, so a group may be only a fragment of its pathway.

reaction | equation | compartment | EC | gene rule | PMID
L-Tyrosine:2-oxoglutarate aminotransferase | 2-Oxoglutarate + L-Tyrosine ⇌ L-Glutamate + p-hydroxyphenylpyruvate | cytosol | 2.6.1.1, 2.6.1.1, 2.6.1.9, 2.6.1.5, 2.6.1.57, 2.6.1.9 | - | -
rxn03397 | S-Adenosyl-L-methionine + 2-Octaprenyl-6-methoxy-1,4-benzoquinone → S-Adenosyl-homocysteine + H+ + 2-Octaprenyl-3-methyl-6-methoxy-1,4-benzoquinone | cytosol | 2.1.1.- | - | -
Hydroxybenzoate octaprenyltransferase | 4-Hydroxybenzoate + Farnesylfarnesylgeraniol → PPi + 3-Octaprenyl-4-hydroxybenzoate | cytosol | 2.5.1.- | - | -
Octaprenyl-hydroxybenzoate decarboxylase | H+ + 3-Octaprenyl-4-hydroxybenzoate → CO2 + 2-Octaprenylphenol | cytosol | 4.1.1.- | - | -
rxn04674 | S-Adenosyl-L-methionine + Demethylphylloquinone → S-Adenosyl-homocysteine + H+ + Vitamin K1 | cytosol | 2.1.1.- | - | -
s-adenosylmethione:2-demethylmenaquinol methyltransferase | S-Adenosyl-L-methionine + H+ + 2dmmq7 → S-Adenosyl-homocysteine + mql7 | cytosol | 2.1.1.- | - | -
rxn11642 | CO2 + 2-Polyprenylphenol ⇌ H+ + 4-Hydroxy-3-polyprenylbenzoate | cytosol | 4.1.1.- | - | -
2-succinyl-5-enolpyruvyl-6-hydroxy-3-cyclohexene-1-carboxylate | 2-Oxoglutarate + H+ + Isochorismate → CO2 + 2-Succinyl-5-enolpyruvyl-6-hydroxy-3-cyclohexene-1-carboxylate | cytosol | 2.2.1.9 | - | -

Subsystem: Ubiquinone and other terpenoid-quinone biosynthesis